Path2Models BMID000000142762: Vitamin B6 metabolism
Organism: Neisseria meningitidis serogroup C (strain 8013)
9 reactions and 5 genes.
The model assigns no subsystems; reactions are grouped by the KEGG pathway of their KEGG reaction, so a group may be only a fragment of its pathway. Arrows are two-way because the pipeline did not curate directions.

1. Pyridoxamine:oxygen oxidoreductase (deaminating) (MNXR14875_i), EC 1.4.3.5
   H2O + dioxygen + pyridoxaminium(1+) ⇌ NH4(+) + hydrogen peroxide + pyridoxal  (intracellular)
   Genes: NMV_1038
   KEGG R01710

2. Pyridoxamine-5'-phosphate:oxygen oxidoreductase (deaminating) (MNXR4532_i), EC 1.4.3.5
   H2O + pyridoxamine 5'-phosphate(1-) + dioxygen ⇌ NH4(+) + pyridoxal 5'-phosphate + hydrogen peroxide  (intracellular)
   Genes: NMV_1038
   KEGG R00277

3. Pyridoxine 5-phosphate:oxygen oxidoreductase (MNXR4138_i), EC 1.4.3.5
   dioxygen + pyridoxine 5'-phosphate(2-) ⇌ pyridoxal 5'-phosphate + hydrogen peroxide  (intracellular)
   Genes: NMV_1038
   KEGG R00278

4. Pyridoxine:oxygen oxidoreductase (deaminating) (MNXR4540_i), EC 1.1.3.12, 1.4.3.5
   dioxygen + pyridoxine ⇌ hydrogen peroxide + pyridoxal  (intracellular)
   Genes: NMV_1038
   KEGG R01711

5. Pyridoxine:NADP+ 4-oxidoreductase (MNXR6914_i), EC 1.1.1.65
   H(+) + pyridoxal + NADPH ⇌ pyridoxine + NADP(+)  (intracellular)
   Genes: NMV_1038
   KEGG R01708

6. NAD-dependent threonine 4-phosphate dehydrogenase (MNXR56517_i), EC 1.1.1.262
   2 H(+) + NADH(2-) + (2S)-2-amino-3-oxo-4-(phosphonatooxy)butanoate ⇌ 4-(phosphonooxy)-L-threonine + NAD(+)  (intracellular)
   Genes: NMV_0212
   KEGG R05681

7. O-Phospho-4-hydroxy-L-threonine phospho-lyase (adding water) (MNXR239_i), EC 4.2.3.1
   H2O + 4-(phosphonooxy)-L-threonine ⇌ 4-hydroxy-L-threonine + phosphate  (intracellular)
   Genes: NMV_1161
   KEGG R05086

8. O-Phospho-4-hydroxy-L-threonine:2-oxoglutarate aminotransferase (MNXR32039_i), EC 2.6.1.52
   2-oxoglutarate + 4-(phosphonooxy)-L-threonine ⇌ (R)-3-hydroxy-2-oxo-4-(phosphonatoooxy)butanoate + L-glutamate  (intracellular)
   Genes: NMV_0744
   KEGG R05085

9. pyridoxine 5'-phosphate synthase (MNXR8716_i), EC 2.6.99.2
   H(+) + 2 H2O + pyridoxine 5'-phosphate(2-) + phosphate ⇌ 3-ammonio-2-oxopropyl phosphate(1-) + 1-deoxy-D-xylulose 5-phosphate(2-)  (intracellular)
   Genes: NMV_0492
   KEGG R05838

Genes: NMV_1038, NMV_1161, NMV_0212, NMV_0744, NMV_0492